Phosphonate and phosphate metabolism in an organism or community that the file does not name
Subsystem of P2_A4 (Mvgnu/glyclact), a genome-scale metabolic model of an organism or community that the file does not name. It holds 3 reactions and 1 gene.
The model file names no subsystems; reactions are grouped by the subsystem or pathway that their identifiers have in BiGG, VMH, KEGG or MetaCyc, so a group may be only a fragment of its pathway.

reaction | equation | compartment | EC | gene rule | PMID
PHHL2 | Phosphonoacetaldehyde + H2O + H+ + NAD+ → NADH + Phosphonoacetate | cytosol | - | - | -
PHHL | H2O + Phosphonoacetate ⇌ Acetate + 3 H+ + Phosphate | cytosol | - | OOCKOHEF_04100 | -
PHNO | H2O + NAD+ + Phosphonate ⇌ 3 H+ + NADH + Phosphate | cytosol | - | - | -